225992.5 (emmamglass/ProbioticsAndWomensHealth): Fatty acid biosynthesis
Organism: Comamonas kerstersii
41 reactions and 27 genes.
The model file names no subsystems; reactions are grouped by the subsystem or pathway that their identifiers have in BiGG, VMH, KEGG or MetaCyc, so a group may be only a fragment of its pathway.
The model names genes by KEGG entries, such as cke:B5M06_00370. These are probably homologs, not this organism's own genes.

1. ACCOACr (rxn38011_c), EC 6.4.1.2
   ATP + Acetyl-CoA + H2CO3 => Malonyl-CoA + ADP + Phosphate + H+  (cytosol)
   Genes: cke:B5M06_00370 or cke:B5M06_02040 or cke:B5M06_00955 or cke:B5M06_02245 or cke:B5M06_02250

2. FabD (rxn30156_c), EC 2.3.1.39, 2.3.1.85, 2.3.1.86
   H+ + Malonyl-CoA + ACP <=> CoA + Malonyl-acyl-carrierprotein-  (cytosol)
   Genes: cke:B5M06_02165

3. 3-oxo-hexanoyl-[acyl-carrier protein] synthase (rxn38482_c), EC 2.3.1.179, 2.3.1.180, 2.3.1.41
   Butyryl-ACP + Malonyl-acyl-carrierprotein- <=> 3-Oxohexanoyl-[acp] + ACP + CO2  (cytosol)
   Genes: cke:B5M06_03375 or cke:B5M06_02150

4. 3-Hydroxyhexanoyl-[Acyl-Carrier Protein] Reductase (rxn38484_c), EC 1.1.1.100, 2.3.1.85, 2.3.1.86
   NADP + D-3-Hydroxyhexanoyl-[acp] <=> NADPH + 3-Oxohexanoyl-[acp]  (cytosol)
   Genes: rub:GBA63_09990 or cke:B5M06_02160 or sti:Sthe_3439 or cke:B5M06_08800 or rhh:E0Z06_10280 or gma:AciX8_1868 or lcv:FBA2_02505

5. 3-oxoacyl-[acyl-carrier-protein] synthase (rxn31276_c), EC 2.3.1.179, 2.3.1.180, 2.3.1.41
   Myristoyl-ACP + Malonyl-acyl-carrierprotein- <=> 3-oxohexadecanoyl-acp + CO2 + ACP  (cytosol)
   Genes: cke:B5M06_03375 or cke:B5M06_02150

6. (3R)-3-Hydroxypalmitoyl-[acyl-carrier-protein]:NADP+ oxidoreductase (rxn31257_c), EC 1.1.1.100, 2.3.1.85, 2.3.1.86
   NADP + 2 H+ + R-3-hydroxypalmitoyl-acyl-carrierprotein- <=> NADPH + 3-oxohexadecanoyl-acp  (cytosol)
   Genes: rub:GBA63_09990 or cke:B5M06_02160 or sti:Sthe_3439 or cke:B5M06_08800 or rhh:E0Z06_10280 or gma:AciX8_1868 or lcv:FBA2_02505

7. 3-oxo-decanoyl-[acyl-carrier protein] synthase (rxn38486_c), EC 2.3.1.179, 2.3.1.180, 2.3.1.41
   Octanoyl-ACP + Malonyl-acyl-carrierprotein- <=> 3-oxodecanoyl-acp + CO2 + ACP  (cytosol)
   Genes: cke:B5M06_03375 or cke:B5M06_02150

8. (3R)-3-Hydroxydecanoyl-[acyl-carrier-protein]:NADP+ oxidoreductase (rxn31255_c), EC 1.1.1.100, 2.3.1.85, 2.3.1.86
   NADP + (R)-3-Hydroxydecanoyl-[acyl-carrier protein] <=> NADPH + H+ + 3-oxodecanoyl-acp  (cytosol)
   Genes: rub:GBA63_09990 or cke:B5M06_02160 or sti:Sthe_3439 or cke:B5M06_08800 or rhh:E0Z06_10280 or gma:AciX8_1868 or lcv:FBA2_02505

9. Beta-Ketoacyl-Acp Synthetase (rxn38490_c), EC 2.3.1.179, 2.3.1.180, 2.3.1.41
   Dodecanoyl-ACP + Malonyl-acyl-carrierprotein- <=> 3-oxotetradecanoyl-acp + CO2 + ACP  (cytosol)
   Genes: cke:B5M06_03375 or cke:B5M06_02150

10. 3-Oxo-Meristoyl-[Acyl-Carrier Protein] Reductase (rxn38492_c), EC 1.1.1.100, 2.3.1.85, 2.3.1.86
   NADP + HMA <=> NADPH + 3-oxotetradecanoyl-acp  (cytosol)
   Genes: rub:GBA63_09990 or cke:B5M06_02160 or sti:Sthe_3439 or cke:B5M06_08800 or rhh:E0Z06_10280 or gma:AciX8_1868 or lcv:FBA2_02505

11. 3-oxo-octanoyl-[acyl-carrier protein] synthase (rxn38485_c), EC 2.3.1.179, 2.3.1.180, 2.3.1.41
   Hexanoyl-ACP + H+ + Malonyl-acyl-carrierprotein- <=> 3-oxooctanoyl-acp + CO2 + ACP  (cytosol)
   Genes: cke:B5M06_03375 or cke:B5M06_02150

12. (3R)-3-Hydroxyoctanoyl-[acyl-carrier-protein]:NADP+ oxidoreductase (rxn31256_c), EC 1.1.1.100, 2.3.1.85, 2.3.1.86
   NADP + (R)-3-Hydroxyoctanoyl-[acyl-carrier protein] <=> NADPH + H+ + 3-oxooctanoyl-acp  (cytosol)
   Genes: rub:GBA63_09990 or cke:B5M06_02160 or sti:Sthe_3439 or cke:B5M06_08800 or rhh:E0Z06_10280 or gma:AciX8_1868 or lcv:FBA2_02505

13. Acetoacetyl-[Acyl-Carrier Protein] Synthase (rxn37965_c), EC 2.3.1.179, 2.3.1.180, 2.3.1.41
   Acetyl-ACP + Malonyl-acyl-carrierprotein- <=> Acetoacetyl-ACP + CO2 + ACP  (cytosol)
   Genes: cke:B5M06_03375 or cke:B5M06_02150

14. (3R)-3-Hydroxybutanoyl-[acyl-carrier protein]:NADP+ oxidoreductase (rxn31254_c), EC 1.1.1.100, 2.3.1.85, 2.3.1.86
   NADP + (R)-3-Hydroxybutanoyl-[acyl-carrier protein] <=> NADPH + Acetoacetyl-ACP  (cytosol)
   Genes: rub:GBA63_09990 or cke:B5M06_02160 or sti:Sthe_3439 or cke:B5M06_08800 or rhh:E0Z06_10280 or gma:AciX8_1868 or lcv:FBA2_02505

15. 3-oxo-dodecanoyl-[acyl-carrier protein] synthase (rxn38487_c), EC 2.3.1.179, 2.3.1.180, 2.3.1.41
   Decanoyl-ACP + Malonyl-acyl-carrierprotein- <=> 3-oxododecanoyl-acp + CO2 + ACP  (cytosol)
   Genes: cke:B5M06_03375 or cke:B5M06_02150

16. 3-Oxo-Dodecanoyl-[Acyl-Carrier Protein] Reductase (rxn38489_c), EC 1.1.1.100, 2.3.1.85, 2.3.1.86
   NADP + D-3-Hydroxydodecanoyl-[acp] <=> NADPH + 3-oxododecanoyl-acp  (cytosol)
   Genes: rub:GBA63_09990 or cke:B5M06_02160 or sti:Sthe_3439 or cke:B5M06_08800 or rhh:E0Z06_10280 or gma:AciX8_1868 or lcv:FBA2_02505

17. 3-Oxoacyl-[Acyl-Carrier-Protein] Synthase Homolog (rxn30096_c), EC 2.3.1.-, 2.3.1.179, 2.3.1.41
   hexadecanoyl-acp + H+ + Malonyl-acyl-carrierprotein- <=> 3-Oxostearoyl-[acp] + CO2 + ACP  (cytosol)
   Genes: cke:B5M06_03375 or cke:B5M06_02150

18. acetyl-CoA:[acyl-carrier-protein] S-acetyltransferase (rxn05349_c), EC 2.3.1.179, 2.3.1.180, 2.3.1.38
   Acetyl-CoA + ACP <=> CoA + Acetyl-ACP  (cytosol)

19. Acyl-Coenzyme A Ligase (rxn37337_c), EC 6.2.1.3
   Palmitate + ATP + CoA => Palmitoyl-CoA + PPi + AMP + H+  (cytosol)
   Genes: cke:B5M06_05915 or cke:B5M06_07300 or cke:B5M06_03405 or axo:NH44784_061151 or vbo:CKY39_24365 or cke:B5M06_11140 or bgm:CAL15_20670 or reu:Reut_B3549

20. Fatty-Acid Synthase (rxn31323_c), EC 2.3.1.85, 2.3.1.86, 4.2.1.58
   (R)-3-Hydroxyoctanoyl-[acyl-carrier protein] <=> (2E)-Octenoyl-[acp] + H2O  (cytosol)
   Genes: cke:B5M06_11285 or cke:B5M06_03380

21. Enoyl-[Acyl-Carrier-Protein] Reductase (Nadph) (N-C8:0) (rxn34718_c), EC 1.3.1.10, 1.3.1.39, 2.3.1.85
   NADPH + H+ + (2E)-Octenoyl-[acp] <=> NADP + Octanoyl-ACP  (cytosol)
   Genes: cke:B5M06_07385 or cke:B5M06_15550

22. Trans Oct-2-Enoyl-[Acp] Reductase (rxn25746_c), EC 1.3.1.9, 2.3.1.86
   NAD + Octanoyl-ACP <=> NADH + H+ + (2E)-Octenoyl-[acp]  (cytosol)
   Genes: cke:B5M06_07385 or cke:B5M06_15550

23. Fatty-Acid Synthase (rxn31322_c), EC 2.3.1.85, 2.3.1.86, 4.2.1.58
   D-3-Hydroxyhexanoyl-[acp] <=> (2E)-Hexenoyl-[acp] + H2O  (cytosol)
   Genes: cke:B5M06_11285 or cke:B5M06_03380

24. Enoyl-[Acyl-Carrier-Protein] Reductase (Nadph) (N-C6:0) (rxn34717_c), EC 1.3.1.10, 1.3.1.39, 2.3.1.85
   NADPH + H+ + (2E)-Hexenoyl-[acp] <=> NADP + Hexanoyl-ACP  (cytosol)
   Genes: cke:B5M06_07385 or cke:B5M06_15550

25. Trans Hex-2-Enoyl-[Acp]-Reductase (rxn25745_c), EC 1.3.1.9, 2.3.1.86
   NAD + Hexanoyl-ACP <=> NADH + H+ + (2E)-Hexenoyl-[acp]  (cytosol)
   Genes: cke:B5M06_07385 or cke:B5M06_15550

26. Fatty-Acid Synthase (rxn31324_c), EC 2.3.1.85, 2.3.1.86, 4.2.1.58
   (R)-3-Hydroxydecanoyl-[acyl-carrier protein] <=> (2E)-Decenoyl-[acp] + H2O + H+  (cytosol)
   Genes: cke:B5M06_11285 or cke:B5M06_03380

27. decenoyl-[acyl-carrier-protein] delta2-trans-delta3-cis-isomerase (rxn07455_c), EC 5.3.3.14
   (2E)-Decenoyl-[acp] <=> cis-3-Decenoyl-[acyl-carrier protein]  (cytosol)
   Genes: cke:B5M06_03380

28. 2enoyl-acp reductase (c10:0) (rxn31272_c), EC 1.3.1.9, 2.3.1.86
   NAD + Decanoyl-ACP <=> NADH + 2 H+ + (2E)-Decenoyl-[acp]  (cytosol)
   Genes: cke:B5M06_07385 or cke:B5M06_15550

29. Enoyl-[Acyl-Carrier-Protein] Reductase (Nadph) (N-C10:0) (rxn34709_c), EC 1.3.1.10, 2.3.1.85
   NADPH + 2 H+ + (2E)-Decenoyl-[acp] <=> NADP + Decanoyl-ACP  (cytosol)
   Genes: cke:B5M06_07385 or cke:B5M06_15550

30. Crotonoyl-[Acyl-Carrier-Protein] Hydratase (rxn31321_c), EC 4.2.1.58
   (R)-3-Hydroxybutanoyl-[acyl-carrier protein] <=> But-2-enoyl-[acyl-carrier protein] + H2O  (cytosol)
   Genes: cke:B5M06_11285 or cke:B5M06_03380

31. 2enoyl-acp reductase (c4:0) (rxn31253_c), EC 1.3.1.9, 2.3.1.86
   NAD + Butyryl-ACP <=> NADH + 2 H+ + But-2-enoyl-[acyl-carrier protein]  (cytosol)
   Genes: cke:B5M06_07385 or cke:B5M06_15550

32. Enoyl-[Acyl-Carrier-Protein] Reductase (Nadph) (N-C4:0) (rxn34716_c), EC 1.3.1.10
   NADPH + 2 H+ + But-2-enoyl-[acyl-carrier protein] <=> NADP + Butyryl-ACP  (cytosol)
   Genes: cke:B5M06_07385 or cke:B5M06_15550

33. Fatty-Acid Synthase (rxn31325_c), EC 2.3.1.85, 2.3.1.86, 4.2.1.58
   D-3-Hydroxydodecanoyl-[acp] <=> (2E)-Dodecenoyl-[acp] + H2O  (cytosol)
   Genes: cke:B5M06_11285 or cke:B5M06_03380

34. Trans Dodec-2-Enoyl-[Acp] Reductase (rxn25749_c), EC 1.3.1.9, 2.3.1.86
   NAD + Dodecanoyl-ACP <=> NADH + 2 H+ + (2E)-Dodecenoyl-[acp]  (cytosol)
   Genes: cke:B5M06_07385 or cke:B5M06_15550

35. Enoyl-[Acyl-Carrier-Protein] Reductase (Nadph) (N-C12:0) (rxn34710_c), EC 1.3.1.10, 1.3.1.39, 2.3.1.85
   NADPH + 2 H+ + (2E)-Dodecenoyl-[acp] <=> NADP + Dodecanoyl-ACP  (cytosol)
   Genes: cke:B5M06_07385 or cke:B5M06_15550

36. Fatty-Acid Synthase (rxn31326_c), EC 2.3.1.85, 2.3.1.86, 4.2.1.59
   HMA <=> (2E)-Tetradecenoyl-[acp] + H2O  (cytosol)
   Genes: cke:B5M06_11285 or cke:B5M06_03380

37. C-acyltransferase(decarboxylating, oxoacyl- and enoyl-reducing) (rxn31275_c), EC 1.3.1.9, 2.3.1.86
   NAD + Myristoyl-ACP <=> NADH + 2 H+ + (2E)-Tetradecenoyl-[acp]  (cytosol)
   Genes: cke:B5M06_07385 or cke:B5M06_15550

38. C-acyltransferase(decarboxylating, oxoacyl- and enoyl-reducing and (rxn30116_c), EC 1.3.1.10, 2.3.1.85
   NADP + Myristoyl-ACP <=> NADPH + 2 H+ + (2E)-Tetradecenoyl-[acp]  (cytosol)
   Genes: cke:B5M06_07385 or cke:B5M06_15550

39. Fatty-Acid Synthase (rxn31327_c), EC 2.3.1.85, 2.3.1.86, 4.2.1.61
   R-3-hydroxypalmitoyl-acyl-carrierprotein- + 2 H+ <=> (2E)-Hexadecenoyl-[acp] + H2O  (cytosol)
   Genes: cke:B5M06_11285 or cke:B5M06_03380

40. Hexadecanoyl-[Acyl-Carrier Protein:Malonyl-Coa (rxn31887_c), EC 1.3.1.10, 2.3.1.85
   NADPH + H+ + (2E)-Hexadecenoyl-[acp] <=> NADP + hexadecanoyl-acp  (cytosol)
   Genes: cke:B5M06_07385 or cke:B5M06_15550

41. 2enoyl-acp reductase (c16:0) (rxn31277_c), EC 1.3.1.9, 2.3.1.86
   NAD + hexadecanoyl-acp <=> NADH + H+ + (2E)-Hexadecenoyl-[acp]  (cytosol)
   Genes: cke:B5M06_07385 or cke:B5M06_15550